One subsystem of Methylacidiphylum fumariolicum Pic - GEMv1.0.2 (asaldivar93/teaching_m_models), a genome-scale metabolic model of an organism or community that the file does not name: 3 reactions and 4 genes.
The model file names no subsystems; reactions are grouped by the subsystem or pathway that their identifiers have in BiGG, VMH, KEGG or MetaCyc, so a group may be only a fragment of its pathway.

reaction | equation | compartment | EC | gene rule | PMID
RXN0-882 | H+ + 2 a reduced ferredoxin [iron-sulfur] cluster + 2-C-methyl-D-erythritol-2,4-cyclodiphosphate → (E)-4-hydroxy-3-methylbut-2-en-1-yl diphosphate + 2 an oxidized ferredoxin [iron-sulfur] cluster + H2O | cytosol | 1.17.7.1 | ispG | -
1-hydroxy-2-methyl-2-(E)-butenyl 4-diphosphate reductase (dmpp) | (E)-4-hydroxy-3-methylbut-2-en-1-yl diphosphate + 2 H+ + 2 a reduced ferredoxin [iron-sulfur] cluster → prenyl diphosphate + 2 an oxidized ferredoxin [iron-sulfur] cluster + H2O | cytosol | 1.17.7.4 | KZZ20_RS04480 | -
Hexaprenyl diphosphate synthase ((2E,6E)-farnesyl-diphosphate specific) | 3 isopentenyl diphosphate + (2E,6E)-farnesyl diphosphate ⇌ all-trans-hexaprenyl diphosphate + 3 diphosphate | cytosol | 2.5.1.83 | KZZ20_RS02530 or KZZ20_RS07675 | -

Subsystem: Terpenoid backbone biosynthesis